Vitamin B6 metabolism in Cutibacterium acnes HL110PA1
Subsystem of AGORA2 Cutibacterium acnes HL110PA1, a genome-scale metabolic model of Cutibacterium acnes HL110PA1, version 2.01. It holds 10 reactions and 14 genes.

1. Erythrose 4-phosphate dehydrogenase, EC 1.2.1.72
   D-Erythrose 4-phosphate + H2O + NAD+ <-> 4-Phospho-D-erythronate + 2 H+ + NADH  (cytosol)
   Genes: 765077.3.2175.peg
   MetaNetX MNXR1822

2. Erythronate 4-phosphate (4per) dehydrogenase, EC 1.1.1.290
   4-Phospho-D-erythronate + NAD+ <-> H+ + NADH + 2-Oxo-3-hydroxy-4-phosphobutanoate  (cytosol)
   Genes: 765077.3.17_4.peg or 765077.3.1716_4.peg
   MetaNetX MNXR4160

3. O-Phospho-4-hydroxy-L-threonine:2-oxoglutarate aminotransferase, EC 2.6.1.52
   L-glutamate + 2-Oxo-3-hydroxy-4-phosphobutanoate <-> 2-Oxoglutarate + O-Phospho-4-hydroxy-L-threonine  (cytosol)
   Genes: 765077.3.946.peg
   MetaNetX MNXR32039

4. 4-Hydroxy-L-threonine synthase, EC 4.2.3.1
   H2O + O-Phospho-4-hydroxy-L-threonine -> 4-Hydroxy-L-threonine + phosphate  (cytosol)
   Genes: HMPREF9575_RS03330 or WP_002517967.1
   MetaNetX MNXR239

5. Pyridoxine biosynthesis glutamine amidotransferase, EC 2.4.2.-
   Glyceraldehyde 3-phosphate + L-glutamine + D-ribulose 5-phosphate(2-) -> L-glutamate + 3 H2O + H+ + phosphate + Pyridoxal 5-phosphate  (cytosol)
   Genes: HMPREF9575_RS01915 or HMPREF9575_RS01910
   MetaNetX MNXR79873

6. Pyridoxamine Kinase, EC 2.7.1.35
   ATP + Pyridoxamine -> ADP + H+ + Pyridoxamine 5-phosphate  (cytosol)
   Genes: (WP_002526327.1 or HMPREF9575_RS03190) or (WP_002526332.1 or HMPREF9575_RS03325)
   Rhea 25107; KEGG R02493; MetaNetX MNXR103357

7. Pyridoxamine 5-Phosphate Oxidase, EC 1.4.3.5
   H2O + O2 + Pyridoxamine 5-phosphate -> Hydrogen peroxide + Ammonium + Pyridoxal 5-phosphate  (cytosol)
   Genes: WP_002514275.1
   MetaNetX MNXR84084

8. Pyridoxal Kinase, EC 2.7.1.35
   ATP + Pyridoxal -> ADP + H+ + Pyridoxal 5-phosphate  (cytosol)
   Genes: 765077.3.650_12.peg
   Rhea 10227; KEGG R00174; MetaNetX MNXR103361

9. Pyridoxine Kinase, EC 2.7.1.35
   ATP + Pyridoxine -> ADP + H+ + Pyridoxine 5-phosphate  (cytosol)
   Genes: (HMPREF9575_RS03190 or WP_002526327.1) or (HMPREF9575_RS03325 or WP_002526332.1)
   Rhea 25111; KEGG R01909; MetaNetX MNXR103362

10. pyridoxine 5-phosphate oxidase (anaerboic, EC 1.4.3.5
   NAD+ + Pyridoxine 5-phosphate -> H+ + NADH + Pyridoxal 5-phosphate  (cytosol)